Cardiolipin Biosynthesis CL(16:0/17:0/i-21:0/23:0) (SMP0223975)

Organism: Homo sapiens
Category: Metabolite Pathway / Metabolic

Summary:
Cardiolipin (CL) is an important component of the inner mitochondrial membrane where it constitutes about 20% of the total lipid composition. It is essential for the optimal function of numerous enzymes that are involved in mitochondrial energy metabolism (Wikipedia). Cardiolipin biosynthesis occurs mainly in the mitochondria, but there also exists an alternative synthesis route for CDP-diacylglycerol that takes place in the endoplasmic reticulum. This second route may supplement this pathway. All membrane-localized enzymes are coloured dark green in the image. First, dihydroxyacetone phosphate (or glycerone phosphate) from glycolysis is used by the cytosolic enzyme glycerol-3-phosphate dehydrogenase [NAD(+)] to synthesize sn-glycerol 3-phosphate. Second, the mitochondrial outer membrane enzyme glycerol-3-phosphate acyltransferase esterifies an acyl-group to the sn-1 position of sn-glycerol 3-phosphate to form 1-acyl-sn-glycerol 3-phosphate (lysophosphatidic acid or LPA). Third, the enzyme 1-acyl-sn-glycerol-3-phosphate acyltransferase converts LPA into phosphatidic acid (PA or 1,2-diacyl-sn-glycerol 3-phosphate) by esterifying an acyl-group to the sn-2 position of the glycerol backbone. PA is then transferred to the inner mitochondrial membrane to continue cardiolipin synthesis. Fourth, magnesium-dependent phosphatidate cytidylyltransferase catalyzes the conversion of PA into CDP-diacylglycerol. Fifth, CDP-diacylglycerol--glycerol-3-phosphate 3-phosphatidyltransferase synthesizes phosphatidylglycerophosphate (PGP). Sixth, phosphatidylglycerophosphatase and protein-tyrosine phosphatase dephosphorylates PGP to form phosphatidylglycerol (PG). Last, cardiolipin synthase catalyzes the synthesis of cardiolipin by transferring a phosphatidyl group from a second CDP-diacylglycerol to PG. It requires a divalent metal cation cofactor.

References:
PMID 16678169, PMID 21173190, PMID 22409430, PMID 16460752, PMID 24549054, PMID 7772607, PMID 14702039, PMID 17974005